Pathway: Protein export - Bacillus sp. S3
KEGG pathway baca03060
Organism: Bacillus sp. S3 (Prokaryotes > Bacteria > Bacilli > Bacillus)
Derived from the reference map by orthology, which does not show that the pathway is active here.
Class: Genetic Information Processing > Folding, sorting and degradation

Genes:
* ffs (FAY30_00115): signal recognition particle 4.5S RNA [K01983]
* secA (FAY30_20640): preprotein translocase subunit SecA [K03070; EC 7.4.2.8]
* secE (FAY30_00560): preprotein translocase subunit SecE [K03073]
* secG (FAY30_20230): preprotein translocase subunit SecG [K03075]
* secY (FAY30_00735): preprotein translocase subunit SecY [K03076]
* lepB (FAY30_05140): signal peptidase I [K03100; EC 3.4.21.89]
* lepB (FAY30_07305): signal peptidase I [K03100; EC 3.4.21.89]
* lepB (FAY30_09115): signal peptidase I [K03100; EC 3.4.21.89]
* FAY30_08825: lipoprotein signal peptidase [K03101; EC 3.4.23.36]
* FAY30_09080: signal recognition particle protein [K03106; EC 3.6.5.4]
* ftsY (FAY30_09030): fused signal recognition particle receptor [K03110]
* tatC (FAY30_03265): sec-independent protein translocase protein TatC [K03118]
* tatC (FAY30_15445): sec-independent protein translocase protein TatC [K03118]
* yajC (FAY30_17690): preprotein translocase subunit YajC [K03210]
* yidC (FAY30_14985): YidC/Oxa1 family membrane protein insertase [K03217]
* yidC (FAY30_25895): YidC/Oxa1 family membrane protein insertase [K03217]
* secDF (FAY30_17665): SecD/SecF fusion protein [K12257]
* FAY30_21915: signal peptidase I [K13280; EC 3.4.21.89]
